Organism: Mus musculus
Category: Metabolic
Propagated by homology from PW041601

## Description
A triglyceride (TG, triacylglycerol, TAG, or triacylglyceride) is an ester derived from glycerol and three fatty acids. Triglycerides are the main constituents of body fat in humans and other animals, as well as vegetable fat. They are also present in the blood to enable the bidirectional transference of adipose fat and blood glucose from the liver, and are a major component of human skin oils. (Wikipedia) De novo biosynthesis of triglycerides is also known as the phosphatidic acid pathway, and it is mainly associated with the liver and adipose tissue. All membrane-localized enzymes are coloured dark green in the image. First, dihydroxyacetone phosphate (or glycerone phosphate) from glycolysis is used by the cytosolic enzyme glycerol-3-phosphate dehydrogenase [NAD(+)] to synthesize sn-glycerol 3-phosphate. Second, the mitochondrial outer membrane enzyme glycerol-3-phosphate acyltransferase esterifies an acyl-group to the sn-1 position of sn-glycerol 3-phosphate to form 1-acyl-sn-glycerol 3-phosphate (lysophosphatidic acid or LPA). The next three steps are localized to the endoplasmic reticulum membrane. The enzyme 1-acyl-sn-glycerol-3-phosphate acyltransferase converts LPA into phosphatidic acid (1,2-diacyl-sn-glycerol 3-phosphate) by esterifying an acyl-group to the sn-2 position of the glycerol backbone. Next, magnesium-dependent phosphatidate phosphatase catalyzes the conversion of phosphatidic acid into diacylglycerol. Last, the enzyme diacylglycerol O-acyltransferase synthesizes triacylglycerol from diacylglycerol and a fatty acyl-CoA.

## Reactions among these elements
1. Dihydroxyacetone phosphate + NADH => Glycerol 3-phosphate + NAD; catalyst: Glycerol-3-phosphate dehydrogenase [NAD(+)], cytoplasmic (Gpd1)
2. Isoeicosanoyl-CoA + Glycerol 3-phosphate => Coenzyme A + LysoPA(i-20:0/0:0); catalyst: Glycerol-3-phosphate acyltransferase (Gpam)
3. LysoPA(i-20:0/0:0) + Isotetracosanoyl-CoA => Coenzyme A + PA(i-20:0/i-24:0); catalyst: 1-Acyl-sn-glycerol-3-phosphate acyltransferase (Agpat2)
4. PA(i-20:0/i-24:0) + Water => DG(i-20:0/i-24:0/0:0) + Phosphate; catalyst: Phosphatidate phosphatase (Lpin1)
5. DG(i-20:0/i-24:0/0:0) + Isododecanoyl-CoA => TG(i-20:0/i-24:0/i-12:0) + Coenzyme A; catalyst: Diacylglycerol O-acyltransferase

## Proteins
Glycerol-3-phosphate dehydrogenase [NAD(+)], cytoplasmic (Gpd1, P13707)

## Metabolites
Coenzyme A; DG(i-20:0/i-24:0/0:0); Dihydroxyacetone phosphate; Glycerol 3-phosphate; Hydrogen Ion; Isododecanoyl-CoA; Isoeicosanoyl-CoA; Isotetracosanoyl-CoA; LysoPA(i-20:0/0:0); NAD; NADH; PA(i-20:0/i-24:0); Phosphate; TG(i-20:0/i-24:0/i-12:0); Water

Pathway: De Novo Triacylglycerol Biosynthesis TG(i-20:0/i-24:0/i-12:0) (PW149745)